One carbon pool by folate in Eubacterium sp. CAG:156
Subsystem of 1262880.0 (lanl/friendlyNets), a genome-scale metabolic model of Eubacterium sp. CAG:156. It holds 9 reactions and 9 genes.
The model file names no subsystems; reactions are grouped by the subsystem or pathway that their identifiers have in BiGG, VMH, KEGG or MetaCyc, so a group may be only a fragment of its pathway.

reaction | equation | compartment | EC | gene rule | PMID
rxn00910_c0: 5-methyltetrahydrofolate:NADP+ oxidoreductase | 5-Methyltetrahydrofolate + NADP ⇌ 5-10-Methylenetetrahydrofolate + NADPH + H+ | cytosol | 1.5.1.20 | CDA28454.1 | -
rxn00907_c0: 5,10-methylenetetrahydrofolate:NADP+ oxidoreductase | NADP + 5-10-Methylenetetrahydrofolate ⇌ 5-10-Methenyltetrahydrofolate + NADPH | cytosol | 1.5.1.5 | CDA29135.1 | -
rxn01211_c0: 5,10-Methenyltetrahydrofolate 5-hydrolase(decyclizing) | H2O + 5-10-Methenyltetrahydrofolate ⇌ H+ + 10-Formyltetrahydrofolate | cytosol | 3.5.4.9 | CDA29135.1 | -
rxn03005_c0: rxn03005 | N-Formyl-GAR + 2 H+ + Tetrahydrofolate ⇌ GAR + H2O + 5-10-Methenyltetrahydrofolate | cytosol | 2.1.2.2 | CDA28408.1 | -
rxn01652_c0: S-Aminomethyldihydrolipoylprotein:(6S)-tetrahydrofolate aminomethyltransferase (ammonia-forming) | H2O + 5-10-Methenyltetrahydrofolate ⇌ H+ + 5-Formyltetrahydrofolate | cytosol | 2.1.2.10 | CDA28770.1 | -
rxn01653_c0: 5-Formyltetrahydrofolate cyclo-ligase (ADP-forming) | 5-Formyltetrahydrofolate + ATP → ADP + Phosphate + 5-10-Methenyltetrahydrofolate | cytosol | 6.3.3.2 | CDA28229.1 | -
rxn00690_c0: Formate:tetrahydrofolate ligase (ADP-forming) | ATP + Formate + Tetrahydrofolate → ADP + Phosphate + 10-Formyltetrahydrofolate | cytosol | 6.3.4.3 | CDA29134.1 | -
rxn00686_c0: 5,6,7,8-Tetrahydrofolate:NADP+ oxidoreductase | NADP + Tetrahydrofolate ⇌ NADPH + H+ + Dihydrofolate | cytosol | 1.5.1.3 | CDA29448.1 or CDA28753.1 or CDA28657.1 | -
rxn01602_c0: Dihydrofolate:NADP+ oxidoreductase | Dihydrofolate + NADP ⇌ Folate + NADPH + H+ | cytosol | 1.5.1.3 | CDA29448.1 or CDA28753.1 or CDA28657.1 | -

Genes: CDA28454.1, CDA29135.1, CDA28229.1, CDA29134.1, CDA28408.1, CDA28770.1, CDA29448.1, CDA28753.1, CDA28657.1